Path2Models BMID000000141300: Reactions with no subsystem (part 4 of 5)
Organism: Cronobacter sakazakii (strain ATCC BAA-894)
753 reactions and 478 genes.

441. UDP-N-acetyl-D-glucosamine:undecaprenyl-phosphate N-acetyl-D-glucosamine phosphotransferase, EC 2.7.8.33
   UDP-N-acetyl-alpha-D-glucosamine(2-) + ditrans,octacis-undecaprenyl phosphate <=> N-acetyl-D-glucosaminyldiphospho-ditrans,octacis-undecaprenol + UMP(2-)  (intracellular)
   Genes: MetaCyc_GJ80_3763_MONOMER

442. MNXR37391_i, EC 2.7.8.13
   ditrans,octacis-undecaprenyl phosphate + UDP-N-acetylmuramoyl-L-alanyl-γ-D-glutamyl-L-lysyl-D-alanine <=> N-acetylmuramoyl-L-alanyl-γ-D-glutamyl-L-lysyl- D-alanyl-diphosphoundecaprenol + UMP(2-)  (intracellular)
   Genes: MetaCyc_GJ80_3241_MONOMER

443. MNXR62354_i, EC 2.4.1.227
   H(+) + N-acetylmuramoyl-L-alanyl-D-glutamyl-L-lysyl-D-alanine-diphosphoundecaprenyl-N-acetylglucosamine + UDP <=> N-acetylmuramoyl-L-alanyl-γ-D-glutamyl-L-lysyl- D-alanyl-diphosphoundecaprenol + UDP-N-acetyl-alpha-D-glucosamine(2-)  (intracellular)
   Genes: MetaCyc_GJ80_3238_MONOMER

444. MNXR62270_i, EC 2.4.1.227
   H(+) + N-acetylglucosamine--N-acetylmuramyl-(pentapeptide) pyrophosphoryl-decaprenol + UDP <=> N-acetylmuramoyl-pentapeptide-diphospho-decaprenol + UDP-N-acetyl-alpha-D-glucosamine(2-)  (intracellular)
   Genes: MetaCyc_GJ80_3238_MONOMER

445. MNXR62269_i, EC 2.7.8.-
   UDP-N-acetylmuramoyl-L-alanyl-D-glutamyl-6-carboxy-L-lysyl-D-alanyl-D-alanine + trans,octacis-decaprenyl phosphate <=> N-acetylmuramoyl-pentapeptide-diphospho-decaprenol + UMP(2-)  (intracellular)
   Genes: MetaCyc_GJ80_3241_MONOMER

446. MNXR36198_i, EC 2.7.8.13
   UDP-N-acetylmuramoyl-L-alanyl-gamma-D-glutamyl-L-lysyl-D-alanyl-D-alanine(3-) + ditrans,octacis-undecaprenyl phosphate <=> undecaprenyldiphosphonato-N-acetylmuramoyl-L-alanyl-D-gamma-glutamyl-L-lysyl-D-alanyl-D-alanine + UMP(2-)  (intracellular)
   Genes: MetaCyc_GJ80_3241_MONOMER

447. RXN-14025
   UMP(2-) + H2O <=> uridine + phosphate  (intracellular)
   Genes: MetaCyc_GJ80_2774_MONOMER

448. MNXR64216_i, EC 3.6.1.45
   H2O + UDP-sugar <=> 2 H(+) + alpha-D-hexose 1-phosphate(2-) + UMP(2-)  (intracellular)
   Genes: MetaCyc_GJ80_2774_MONOMER

449. MNXR61444_i, EC 1.1.1.211, 1.1.1.35
   H(+) + NADH(2-) + 3-oxo-fatty acyl-CoA(4-) <=> a (3S)-3-hydroxyacyl-CoA + NAD(+)  (intracellular)
   Genes: MetaCyc_GJ80_876_MONOMER

450. MNXR20333_i, EC 4.2.1.17, 4.2.1.74
   H2O + a trans-2-enoyl-CoA <=> a (3S)-3-hydroxyacyl-CoA  (intracellular)
   Genes: MetaCyc_GJ80_1582_MONOMER

451. MNXR20609_i, EC 5.1.2.3
   a (3R)-3-hydroxyacyl-CoA <=> a (3S)-3-hydroxyacyl-CoA  (intracellular)
   Genes: MetaCyc_GJ80_876_MONOMER

452. MNXR22552_i, EC 1.1.1.-
   NADH(2-) + CO(2) + D-ribulose 5-phosphate(2-) <=> 6-phosphonatooxy-D-gluconate + NAD(+)  (intracellular)

453. MNXR24214_i, EC 3.1.3.-
   H2O + 6-phosphonatooxy-D-gluconate <=> D-gluconate + phosphate  (intracellular)
   Genes: MetaCyc_GJ80_3980_MONOMER

454. MNXR64144_i, EC 1.2.1.-
   H2O + fatty aldehyde + NAD(+) <=> 2 H(+) + NADH(2-) + a 2,3,4-saturated fatty acid  (intracellular)

455. MNXR61858_i, EC 6.2.1.3
   diphosphate(3-) + AMP + a 2,3,4-saturated fatty acyl CoA <=> CoA + ATP + a 2,3,4-saturated fatty acid  (intracellular)
   Genes: MetaCyc_GJ80_1450_MONOMER

456. MNXR64197_i, EC 3.1.2.2
   H2O + a 2,3,4-saturated fatty acyl CoA <=> H(+) + CoA + a 2,3,4-saturated fatty acid  (intracellular)

457. MNXR64148_i, EC 1.2.1.-
   H2O + fatty aldehyde + NAD(+) <=> 2 H(+) + NADH(2-) + a straight chain 2,3,4-saturated fatty acid  (intracellular)

458. MNXR64149_i, EC 6.2.1.-
   diphosphate(3-) + AMP + a straight chain 2,3,4-saturated fatty acyl CoA <=> CoA + ATP + a straight chain 2,3,4-saturated fatty acid  (intracellular)
   Genes: MetaCyc_GJ80_1450_MONOMER

459. RXN66-479
   phytenal: C20H38O + NAD(+) + H2O <=> phytenate: C20H37O2 + NADH(2-) + 2 H(+)  (intracellular)

460. MNXR4977_i, EC 1.1.1.58
   H(+) + NADH(2-) + D-tagaturonate <=> D-altronate + NAD(+)  (intracellular)
   Genes: MetaCyc_GJ80_1819_MONOMER

461. RXN66-480
   phytenate: C20H37O2 + ATP + CoA <=> phytenoyl-CoA: C41H68N7O17P3S + AMP + diphosphate(3-)  (intracellular)
   Genes: MetaCyc_GJ80_1450_MONOMER

462. Deoxynucleoside triphosphate:DNA deoxynucleotidyltransferase, EC 2.7.7.31, 2.7.7.49, 2.7.7.7
   2'-deoxyribonucleoside triphosphate + DNA <=> diphosphate(3-) + DNA  (intracellular)
   Genes: MetaCyc_GJ80_1393_MONOMER or MetaCyc_GJ80_2237_MONOMER or MetaCyc_GJ80_2678_MONOMER or MetaCyc_GJ80_3107_MONOMER or MetaCyc_GJ80_3114_MONOMER or MetaCyc_GJ80_3147_MONOMER or MetaCyc_GJ80_3270_MONOMER or MetaCyc_GJ80_3436_MONOMER or MetaCyc_GJ80_3455_MONOMER or MetaCyc_GJ80_3964_MONOMER or MetaCyc_GJ80_4030_MONOMER

463. MNXR36914_i, EC 3.2.2.23
   DNA + 2,6-diamino-5-formamido-4-hydroxypyrimidine <=> a DNA containing ring-opened 7-methylguanine + H2O  (intracellular)
   Genes: MetaCyc_GJ80_4086_MONOMER

464. MNXR61655_i, EC 3.1.26.4
   H2O + a RNA-DNA hybrid <=> DNA + a nucleoside monophosphate  (intracellular)
   Genes: MetaCyc_GJ80_3148_MONOMER

465. MNXR61639_i, EC 3.1.13.3
   H2O + oligonucleotide <=> a nucleoside monophosphate  (intracellular)
   Genes: MetaCyc_GJ80_167_MONOMER

466. MNXR38001_i, EC 3.1.13.5
   a tRNA precursor with a 5' extension and a short 3' extension <=> a tRNA precursor with a 5' extension + a nucleoside monophosphate  (intracellular)
   Genes: MetaCyc_GJ80_1451_MONOMER

467. MNXR37948_i, EC 3.1.11.-
   DNA <=> a nucleoside monophosphate  (intracellular)
   Genes: MetaCyc_GJ80_3107_MONOMER

468. MNXR61637_i, EC 3.1.11.6
   H2O + single-stranded DNA <=> a single-stranded oligodeoxyribonucleotide + a nucleoside monophosphate  (intracellular)
   Genes: MetaCyc_GJ80_747_MONOMER or MetaCyc_GJ80_2870_MONOMER

469. MNXR36846_i, EC 3.1.11.2
   DNA <=> DNA + a nucleoside monophosphate  (intracellular)
   Genes: MetaCyc_GJ80_2153_MONOMER

470. MNXR61670_i, EC 3.1.4.1
   H2O + oligonucleotide <=> a nucleoside monophosphate + oligonucleotide  (intracellular)
   Genes: MetaCyc_GJ80_1201_MONOMER

471. MNXR61634_i, EC 3.1.11.1
   H2O + DNA <=> DNA + a nucleoside monophosphate  (intracellular)
   Genes: MetaCyc_GJ80_1201_MONOMER

472. MNXR61738_i, EC 3.2.2.21
   DNA + an alkylated nucleobase <=> an alkylated DNA + H2O  (intracellular)
   Genes: MetaCyc_GJ80_1144_MONOMER

473. MNXR63860_i, EC 2.7.7.77
   H(+) + MoO2-molybdopterin cofactor + GTP <=> diphosphate(3-) + Mo(VI)-molybdopterin guanine dinucleotide  (intracellular)
   Genes: MetaCyc_GJ80_4023_MONOMER

474. MNXR20434_i, EC 2.7.7.42
   ATP + a glutamine synthase <=> diphosphate(3-) + adenylyl-glutamine synthase  (intracellular)
   Genes: MetaCyc_GJ80_360_MONOMER

475. diphosphate phosphohydrolase, EC 3.6.1.1
   H(+) + 2 phosphate <=> diphosphate(3-) + H2O  (intracellular)
   Genes: MetaCyc_GJ80_226_MONOMER

476. MNXR63935_i, EC 2.5.1.75
   Dimethylallyl diphosphate + polynucleotide <=> diphosphate(3-) + a tRNA containing N6-dimethylallyladenosine  (intracellular)
   Genes: MetaCyc_GJ80_177_MONOMER

477. MNXR62670_i, EC 6.2.1.3
   2 H(+) + 3-oxocholest-4-en-26-oate + CoA + ATP <=> diphosphate(3-) + AMP + 3-oxocholest-4-en-26-oyl-CoA  (intracellular)
   Genes: MetaCyc_GJ80_1450_MONOMER

478. MNXR22341_i, EC 6.2.1.3
   diphosphate(3-) + AMP + 3-[(3aS,4S,7aS)-7a-methyl-1,5-dioxo-octahydro-1H-inden-4-yl]propanoyl-CoA <=> CoA + ATP + 9,17-dioxo-1,2,3,4,10,19-hexanorandrostan-5-oate  (intracellular)
   Genes: MetaCyc_GJ80_1450_MONOMER

479. RXN66-484
   pristanate + CoA + ATP <=> pristanoyl-CoA + diphosphate(3-) + AMP  (intracellular)
   Genes: MetaCyc_GJ80_1450_MONOMER

480. MNXR2010_i, EC 6.2.1.3
   diphosphate(3-) + AMP + oleoyl-CoA(4-) <=> CoA + ATP + oleate  (intracellular)
   Genes: MetaCyc_GJ80_1450_MONOMER

481. MNXR22988_i, EC 6.2.1.3
   diphosphate(3-) + AMP + acyl-CoA <=> CoA + ATP + oleate  (intracellular)
   Genes: MetaCyc_GJ80_1450_MONOMER

482. MNXR2041_i, EC 6.2.1.2, 6.2.1.3
   diphosphate(3-) + AMP + octanoyl-CoA(4-) <=> CoA + ATP + octanoate  (intracellular)
   Genes: MetaCyc_GJ80_1450_MONOMER

483. MNXR55353_i, EC 6.2.1.3
   diphosphate(3-) + (Z)-15-tetracosenoyl-CoA + AMP <=> CoA + ATP + nervonate  (intracellular)
   Genes: MetaCyc_GJ80_1450_MONOMER

484. MNXR64141_i, EC 6.2.1.-
   diphosphate(3-) + AMP + a 3-methyl-branched 2,3,4-saturated fatty acyl-CoA <=> CoA + ATP + a 3-methyl-branched 2,3,4-saturated fatty acid  (intracellular)
   Genes: MetaCyc_GJ80_1450_MONOMER

485. MNXR62135_i, EC 2.9.1.2
   selenophosphate + O-phospho-L-seryl-tRNA(Sec) <=> diphosphate(3-) + H2O + L-selenocysteinyl-tRNA(Sec)  (intracellular)
   Genes: MetaCyc_GJ80_3864_MONOMER

486. MNXR63945_i, EC 3.1.7.2
   H(+) + diphosphate(3-) + GTP <=> H(+) + guanosine 3'-diphosphate 5'-triphosphate + H2O  (intracellular)
   Genes: MetaCyc_GJ80_4066_MONOMER

487. MNXR2015_i, EC 6.2.1.3
   diphosphate(3-) + AMP + linoleoyl-CoA(4-) <=> CoA + linoleate + ATP  (intracellular)
   Genes: MetaCyc_GJ80_1450_MONOMER

488. RXN66-483
   a 2-methyl branched 2,3,4-saturated fatty acid: + CoA + ATP <=> a 2-methyl branched 2,3,4-saturated fatty acyl-CoA: + diphosphate(3-) + AMP  (intracellular)
   Genes: MetaCyc_GJ80_1450_MONOMER

489. MNXR62726_i, EC 6.2.1.3
   diphosphate(3-) + AMP + eicosapentaenoyl-CoA <=> CoA + all-cis-5,8,11,14,17-icosapentaenoate + ATP  (intracellular)
   Genes: MetaCyc_GJ80_1450_MONOMER

490. MNXR55347_i, EC 6.2.1.3
   diphosphate(3-) + AMP + α-linolenoyl-CoA <=> CoA + ATP + alpha-linolenate  (intracellular)
   Genes: MetaCyc_GJ80_1450_MONOMER

491. MNXR1994_i, EC 6.2.1.3
   caprate + CoA + ATP <=> diphosphate(3-) + AMP + decanoyl-CoA  (intracellular)
   Genes: MetaCyc_GJ80_1450_MONOMER

492. MNXR24126_i
   diphosphate(3-) + AMP + a tRNA 2-thiouridine34 + a [TusE sulfur carrier protein]-L-cysteine <=> a tRNA uridine34 + a [TusE sulfur carrier protein]-S-sulfanylcysteine + ATP  (intracellular)
   Genes: MetaCyc_GJ80_2205_MONOMER

493. MNXR3900_i, EC 3.6.1.-
   H2O + dATP <=> H(+) + diphosphate(3-) + dAMP  (intracellular)
   Genes: MetaCyc_GJ80_1372_MONOMER

494. MNXR20784_i, EC 6.3.4.5
   H(+) + canavaninosuccinate + diphosphate(3-) + AMP <=> O-ureidohomoserine + ATP + L-aspartate(1-)  (intracellular)
   Genes: MetaCyc_GJ80_3796_MONOMER

495. MNXR23556_i, EC 2.1.3.-
   carbamoyl phosphate(2-) + L-canaline <=> O-ureidohomoserine + phosphate  (intracellular)
   Genes: MetaCyc_GJ80_3467_MONOMER

496. MNXR55084_i, EC 1.4.3.-, 1.4.3.16
   H(+) + succinate(2-) + Iminoaspartate <=> L-aspartate(1-) + fumarate(2-)  (intracellular)
   Genes: MetaCyc_GJ80_678_MONOMER

497. MNXR22505_i, EC 4.3.2.1
   L-canavanine + fumarate(2-) <=> canavaninosuccinate  (intracellular)
   Genes: MetaCyc_GJ80_3795_MONOMER

498. 2,3-dihydroxybenzoate:L-serine ligase, EC 6.3.2.14
   3 H(+) + 6 diphosphate(3-) + 6 AMP + enterobactin <=> 6 ATP + 3 2,3-dihydroxybenzoate + 3 L-serine  (intracellular)
   Genes: MetaCyc_GJ80_791_MONOMER or MetaCyc_GJ80_2717_MONOMER

499. MNXR55232_i
   2-Amino-4-hydroxy-6-hydroxymethyl-7,8-dihydropteridine diphosphate + 4-(β-D-ribofuranosyl)aminobenzene-5'-phosphate <=> 2 H(+) + diphosphate(3-) + 7,8-H2pterin-6-yl-methyl-4-(β-D-ribofuranosyl)aminobenzene 5'-phosphate  (intracellular)
   Genes: MetaCyc_GJ80_3558_MONOMER

500. MNXR64146_i, EC 6.2.1.-
   diphosphate(3-) + AMP + a (R)-2-hydroxy straight chain 2,3,4-saturated fatty acyl CoA <=> CoA + ATP + a (R)-2-hydroxy straight chain 2,3,4-saturated fatty acid  (intracellular)

501. MNXR62049_i, EC 1.9.6.1
   nitrite + ferricytochrome <=> nitrate + ferrocytochrome  (intracellular)

502. MNXR9564_i, EC 1.14.11.34
   H(+) + N(omega)-hydroxyarginine + CO(2) + succinate(2-) <=> 2-oxoglutarate + dioxygen + L-argininium(1+)  (intracellular)

503. dTDP-4-amino-4,6-dideoxy-D-galactose:2-oxoglutarate aminotransferase, EC 2.6.1.-, 2.6.1.59
   dTDP-4-amino-4,6-dideoxy-D-galactose + 2-oxoglutarate <=> dTDP-4-dehydro-6-deoxy-alpha-D-glucose + L-glutamate  (intracellular)
   Genes: MetaCyc_GJ80_3758_MONOMER

504. putrescine aminotransferase, EC 2.6.1.82
   putrescine + 2-oxoglutarate <=> 1-pyrroline + H2O + L-glutamate  (intracellular)
   Genes: MetaCyc_GJ80_3482_MONOMER

505. R07408, EC 1.4.3.10, 1.5.99.6, 2.6.1.82
   1-pyrroline + H2O <=> 4-ammoniobutanal  (intracellular)

506. MNXR11510_i, EC 6.3.4.6
   2 H(+) + urea-1-carboxylate + ADP + phosphate <=> urea + CO(2) + H2O + ATP  (intracellular)
   Genes: MetaCyc_GJ80_1763_MONOMER

507. MNXR24531_i, EC 2.3.1.41
   CoA + CO(2) + a 3-oxo-behenoyl-[acp] <=> icosanoyl-CoA(4-) + a malonyl-[acp]  (intracellular)
   Genes: MetaCyc_GJ80_2245_MONOMER

508. MNXR64087_i, EC 2.3.1.179
   a cis,cis-delta17,29-C48:2-[acp] + a malonyl-[acp] <=> a cis,cis-delta19,31-3-oxo-C50:2-[acp] + CO(2) + holo-[acyl-carrier protein]  (intracellular)
   Genes: MetaCyc_GJ80_887_MONOMER

509. MNXR64060_i, EC 2.3.1.179
   a cis,cis-delta13,25-C44:2-[acp] + a malonyl-[acp] <=> a cis,cis-delta15,27-3-oxo-C46:2-[acp] + CO(2) + holo-[acyl-carrier protein]  (intracellular)
   Genes: MetaCyc_GJ80_887_MONOMER

510. MNXR64046_i, EC 2.3.1.179
   a cis,cis-delta11,23-C42:2-[acp] + a malonyl-[acp] <=> a cis,cis-delta13,25-3-oxo-C44:2-[acp] + CO(2) + holo-[acyl-carrier protein]  (intracellular)
   Genes: MetaCyc_GJ80_887_MONOMER

511. MNXR64030_i, EC 2.3.1.179
   a cis,cis-delta3,15-C34:2-[acp] + a malonyl-[acp] <=> a cis,cis-delta5,17-3-oxo-C36:2-[acp] + CO(2) + holo-[acyl-carrier protein]  (intracellular)
   Genes: MetaCyc_GJ80_887_MONOMER

512. MNXR64090_i, EC 2.3.1.179
   a cis,cis-delta15,33-C52:2-[acp] + a malonyl-[acp] <=> a cis,cis-delta17,35-3-oxo-C54:2-[acp] + CO(2) + holo-[acyl-carrier protein]  (intracellular)
   Genes: MetaCyc_GJ80_887_MONOMER

513. MNXR64081_i, EC 2.3.1.179
   a cis,cis-delta3,21-C40:2-[acp] + a malonyl-[acp] <=> a cis,cis-delta5,23-3-oxo-C42:2-[acp] + CO(2) + holo-[acyl-carrier protein]  (intracellular)
   Genes: MetaCyc_GJ80_887_MONOMER

514. MNXR64070_i, EC 2.3.1.179
   a cis,cis-delta11,23-3-oxo-C42:2-[acp] + CO(2) + holo-[acyl-carrier protein] <=> a cis,cis-delta9,21-C40:2-[acp] + a malonyl-[acp]  (intracellular)
   Genes: MetaCyc_GJ80_887_MONOMER

515. MNXR64016_i, EC 2.3.1.179
   a cis,cis-delta13,31-C50:2-[acp] + a malonyl-[acp] <=> a cis,cis-delta15,33-3-oxo-C52:2-[acp] + CO(2) + holo-[acyl-carrier protein]  (intracellular)
   Genes: MetaCyc_GJ80_887_MONOMER

516. MNXR37883_i, EC 2.3.1.41
   CO(2) + a 3-oxo-dodecanoyl-[acp] + holo-[acyl-carrier protein] <=> a decanoyl-[acp] + a malonyl-[acp]  (intracellular)

517. MNXR37881_i, EC 2.3.1.41
   CO(2) + a 3-oxo-octanoyl-[acp] + holo-[acyl-carrier protein] <=> a malonyl-[acp] + a hexanoyl-[acp]  (intracellular)

518. MNXR37315_i, EC 2.3.1.41
   a 3-oxo-cis-Δ7-tetradecenoyl-[acp] + CO(2) + holo-[acyl-carrier protein] <=> a cis-Δ5-dodecenoyl-[acp] + a malonyl-[acp]  (intracellular)

519. MNXR24132_i, EC 1.3.1.10
   H(+) + a trans-Δ3-cis-Δ5-dodecenoyl-[acp] + NADPH <=> a cis-Δ5-dodecenoyl-[acp] + NADP(+)  (intracellular)

520. MNXR22677_i
   H(+) + N-acetyl-L-2-aminoadipate 6-phosphate + NADPH <=> N-acetyl-L-2-aminoadipate semialdehyde + NADP(+) + phosphate  (intracellular)
   Genes: MetaCyc_GJ80_3798_MONOMER

521. RXN3O-1803
   a palmitoyl-[acp] + a malonyl-[acp] <=> a 3-oxo-stearoyl-[acp] + CO(2) + holo-[acyl-carrier protein]  (intracellular)

522. R03758, EC 1.1.1.103
   2 H(+) + L-2-amino-3-oxobutanoate <=> ammonioacetone + CO(2)  (intracellular)

523. MNXR63219_i
   H(+) + a 2(R)-hydroperoxy fatty acid <=> CO(2) + H2O + fatty aldehyde  (intracellular)

524. MNXR62608_i, EC 4.1.1.32
   CO(2) + phosphoenolpyruvate + IDP <=> ITP(3-) + oxaloacetate  (intracellular)
   Genes: MetaCyc_GJ80_3800_MONOMER or MetaCyc_GJ80_4326_MONOMER

525. MNXR6776_i, EC 4.1.1.31
   oxaloacetate + phosphate <=> bicarbonate + phosphoenolpyruvate  (intracellular)
   Genes: MetaCyc_GJ80_3800_MONOMER

526. MNXR61852_i, EC 6.4.1.2
   H(+) + ADP + phosphate + malonyl-CoA <=> acetyl-CoA(4-) + ATP + bicarbonate  (intracellular)
   Genes: MetaCyc_GJ80_894_MONOMER or MetaCyc_GJ80_3145_MONOMER or MetaCyc_GJ80_3634_MONOMER or MetaCyc_GJ80_3635_MONOMER

527. MNXR20175_i, EC 6.3.4.14
   H(+) + a carboxylated-biotinylated [BCCP dimer] + ADP + phosphate <=> ATP + bicarbonate + a biotinylated [BCCP dimer]  (intracellular)
   Genes: MetaCyc_GJ80_3635_MONOMER

528. MNXR63875_i, EC 6.4.1.2
   a biotinylated [BCCP dimer] + malonyl-CoA <=> a carboxylated-biotinylated [BCCP dimer] + acetyl-CoA(4-)  (intracellular)
   Genes: MetaCyc_GJ80_894_MONOMER

529. MNXR62625_i, EC 2.3.1.9
   CoA + β-ketovaleryl-CoA <=> acetyl-CoA(4-) + propanoyl-CoA  (intracellular)
   Genes: MetaCyc_GJ80_442_MONOMER

530. MNXR63834_i, EC 2.3.1.176
   CoA + 3α,7α-dihydroxy-24-oxo-5β-cholestanoyl CoA <=> chenodeoxycholoyl-CoA + propanoyl-CoA  (intracellular)
   Genes: MetaCyc_GJ80_875_MONOMER or MetaCyc_GJ80_3704_MONOMER

531. MNXR61505_i, EC 2.3.1.176
   CoA + 3alpha,7alpha,12alpha-trihydroxy-24-oxo-5beta-cholestan-26-oyl-CoA(4-) <=> choloyl-CoA + propanoyl-CoA  (intracellular)
   Genes: MetaCyc_GJ80_875_MONOMER or MetaCyc_GJ80_3704_MONOMER

532. MNXR62028_i, EC 2.3.1.9
   CoA + 2-methylacetoacetyl-CoA(4-) <=> acetyl-CoA(4-) + propanoyl-CoA  (intracellular)
   Genes: MetaCyc_GJ80_442_MONOMER

533. MNXR61853_i, EC 2.3.1.169
   CoA + a [methyl-Co(III) corrinoid Fe-S protein] + carbon monoxide <=> acetyl-CoA(4-) + a [Co(I) corrinoid Fe-S protein]  (intracellular)
   Genes: MetaCyc_GJ80_118_MONOMER

534. MNXR37180_i, EC 2.3.1.79
   CoA + 1-O-acetylmaltose <=> acetyl-CoA(4-) + beta-maltose  (intracellular)
   Genes: MetaCyc_GJ80_2801_MONOMER

535. MNXR61672_i, EC 3.2.1.1
   starch + H2O <=> glucose + beta-maltose  (intracellular)
   Genes: MetaCyc_GJ80_4147_MONOMER

536. MNXR62565_i, EC 3.2.1.-
   starch + H2O <=> D-glucopyranose + linear maltodextrin + beta-maltose  (intracellular)
   Genes: MetaCyc_GJ80_4147_MONOMER

537. MNXR61690_i, EC 3.2.1.141
   alpha,alpha-trehalose + linear maltodextrin <=> a maltooligosyl-trehalose  (intracellular)
   Genes: MetaCyc_GJ80_4147_MONOMER

538. MNXR61837_i, EC 5.4.99.15
   linear maltodextrin <=> a maltooligosyl-trehalose  (intracellular)
   Genes: MetaCyc_GJ80_4511_MONOMER

539. MNXR63227_i, EC 3.2.1.68
   H2O + glycogen <=> linear maltodextrin  (intracellular)
   Genes: MetaCyc_GJ80_4510_MONOMER

540. MNXR62566_i, EC 2.4.1.25
   linear maltodextrin + alpha-D-glucose <=> linear maltodextrin + beta-maltose  (intracellular)
   Genes: MetaCyc_GJ80_4312_MONOMER

541. MNXR39720_i, EC 3.2.1.20
   H2O + alpha-maltotriose <=> beta-maltose + alpha-D-glucose  (intracellular)
   Genes: MetaCyc_GJ80_2891_MONOMER or MetaCyc_GJ80_4044_MONOMER

542. MNXR39733_i
   beta-D-glucose + alpha-maltoheptaose <=> alpha-maltohexaose + beta-maltose  (intracellular)
   Genes: MetaCyc_GJ80_4312_MONOMER

543. MNXR39730_i, EC 2.4.1.25
   beta-D-glucose + alpha-maltotetraose <=> alpha-maltotriose + beta-maltose  (intracellular)
   Genes: MetaCyc_GJ80_4312_MONOMER

544. MNXR39737_i, EC 2.4.1.1
   alpha-maltotriose + alpha-D-glucose 1-phosphate(2-) <=> alpha-maltotetraose + phosphate  (intracellular)
   Genes: MetaCyc_GJ80_4311_MONOMER

545. MNXR63884_i, EC 3.2.1.33
   H2O + limit dextrin <=> alpha-maltotetraose + a debranched limit dextrin  (intracellular)
   Genes: MetaCyc_GJ80_4300_MONOMER

546. MNXR37839_i, EC 2.4.1.1
   alpha-D-glucose 1-phosphate(2-) <=> a debranched limit dextrin + phosphate  (intracellular)
   Genes: MetaCyc_GJ80_4303_MONOMER

547. MNXR19762_i, EC 3.2.1.33
   beta-D-glucose + a debranched limit dextrin <=> a limit dextrin with short branches + H2O  (intracellular)

548. MNXR63669_i, EC 2.4.1.25
   limit dextrin <=> a limit dextrin with short branches  (intracellular)
   Genes: MetaCyc_GJ80_4312_MONOMER

549. MNXR62592_i, EC 2.4.1.25
   alpha-maltotriose + glucan <=> D-glucopyranose + glucan  (intracellular)
   Genes: MetaCyc_GJ80_4312_MONOMER

550. MNXR61962_i, EC 5.3.1.5
   D-glucopyranose <=> keto-D-fructose  (intracellular)
   Genes: MetaCyc_GJ80_4153_MONOMER

551. MNXR24215_i, EC 3.1.3.-
   H2O + D-fructofuranose 1-phosphate(2-) <=> keto-D-fructose + phosphate  (intracellular)
   Genes: MetaCyc_GJ80_572_MONOMER

552. D-Glucose-1-phosphate phosphohydrolase, EC 3.1.3.10
   H2O + alpha-D-glucose 1-phosphate(2-) <=> D-glucopyranose + phosphate  (intracellular)

553. MNXR61734_i, EC 3.2.1.1, 3.2.1.98
   H2O + alpha-D-glucose <=> alpha-maltohexaose + alpha-D-glucose  (intracellular)
   Genes: MetaCyc_GJ80_4147_MONOMER

554. MNXR61869_i, EC 3.2.1.1
   H2O + alpha-D-glucose <=> alpha-maltopentaose + alpha-D-glucose  (intracellular)
   Genes: MetaCyc_GJ80_4147_MONOMER

555. MNXR14493_i, EC 3.2.1.107, 3.2.1.20, 3.2.1.22, 3.2.1.48, 3.2.1.84
   H2O + alpha-maltose <=> 2 alpha-D-glucose  (intracellular)
   Genes: MetaCyc_GJ80_4044_MONOMER

556. MNXR62020_i, EC 3.2.1.20
   H2O + alpha-D-glucose <=> alpha-D-glucose + alpha-D-glucose  (intracellular)
   Genes: MetaCyc_GJ80_2891_MONOMER or MetaCyc_GJ80_4044_MONOMER

557. MNXR22483_i, EC 2.4.1.25
   a long-linear glucan + alpha-D-glucose <=> a short glucan  (intracellular)
   Genes: MetaCyc_GJ80_4312_MONOMER

558. MNXR22480_i, EC 3.2.1.1
   H2O + a long-linear glucan <=> a short glucan  (intracellular)
   Genes: MetaCyc_GJ80_4147_MONOMER

559. MNXR61972_i, EC 2.4.1.21
   ADP + alpha-D-glucose <=> ADP-D-glucose + alpha-D-glucose  (intracellular)
   Genes: MetaCyc_GJ80_4302_MONOMER

560. MNXR13851_i, EC 3.2.1.28
   beta-D-glucose + alpha-D-glucose <=> alpha,alpha-trehalose + H2O  (intracellular)
   Genes: MetaCyc_GJ80_1474_MONOMER or MetaCyc_GJ80_1821_MONOMER

561. MNXR63373_i, EC 2.4.1.18
   alpha-D-glucose <=> starch  (intracellular)
   Genes: MetaCyc_GJ80_4299_MONOMER

562. MNXR22478_i, EC 3.2.1.1
   starch + H2O <=> a large-branched glucan  (intracellular)
   Genes: MetaCyc_GJ80_4147_MONOMER

563. MNXR61970_i, EC 2.4.1.18
   alpha-D-glucose <=> glycogen  (intracellular)
   Genes: MetaCyc_GJ80_4299_MONOMER

564. MNXR61973_i, EC 2.4.1.1
   limit dextrin + alpha-D-glucose 1-phosphate(2-) <=> glycogen + phosphate  (intracellular)
   Genes: MetaCyc_GJ80_4303_MONOMER or MetaCyc_GJ80_4311_MONOMER

565. MNXR22897_i, EC 2.4.1.18
   glycogen <=> a glucosylated glycogenin  (intracellular)
   Genes: MetaCyc_GJ80_4299_MONOMER

566. MNXR63367_i, EC 2.4.1.11
   a glucosylated glycogenin + UDP <=> a glucosylated glycogenin + UDP-D-glucose(2-)  (intracellular)
   Genes: MetaCyc_GJ80_4302_MONOMER

567. MNXR61899_i, EC 2.4.1.12
   cellulose + UDP <=> cellulose + UDP-D-glucose(2-)  (intracellular)
   Genes: MetaCyc_GJ80_4194_MONOMER or MetaCyc_GJ80_4195_MONOMER or MetaCyc_GJ80_4197_MONOMER

568. MNXR61898_i, EC 2.4.1.29
   GDP(2-) + a 1,4-β-D-glucan <=> cellulose + GDP-D-glucose  (intracellular)
   Genes: MetaCyc_GJ80_4194_MONOMER or MetaCyc_GJ80_4197_MONOMER

569. MNXR49662_i, EC 3.2.1.4
   cellodextrin <=> cellulose + H2O  (intracellular)
   Genes: MetaCyc_GJ80_4196_MONOMER

570. MNXR63881_i, EC 2.4.1.58
   H(+) + UDP + galactosyl-(glucosyl)3-(heptosyl)3-Kdo2-lipid A-bisphosphate <=> UDP-D-glucose(2-) + galactosyl-(glucosyl)2-(heptosyl)3-Kdo2-lipid A-bisphosphate  (intracellular)

571. MNXR63880_i, EC 2.4.1.73
   H(+) + UDP + galactosyl-(glucosyl)2-(heptosyl)3-Kdo2-lipid A-bisphosphate <=> UDP-D-glucose(2-) + galactosyl-glucosyl-(heptosyl)3-Kdo2-lipid A-bisphosphate  (intracellular)

572. MNXR63879_i, EC 2.4.1.44
   H(+) + UDP + galactosyl-glucosyl-(heptosyl)3-Kdo2-lipid A-bisphosphate <=> UDP-alpha-D-galactose + glucosyl-(heptosyl)3-Kdo2-lipid A-bisphosphate  (intracellular)

573. MNXR37957_i, EC 2.7.1.-
   H(+) + ADP + glucosyl-(heptosyl)3-Kdo2-lipid A-bisphosphate <=> ATP + glucosyl-(heptosyl)3-Kdo2-lipid A-phosphate  (intracellular)

574. MNXR37956_i, EC 2.4.-.-
   H(+) + ADP + glucosyl-(heptosyl)3-Kdo2-lipid A-phosphate <=> ADP-L-glycero-beta-D-manno-heptose + glucosyl-(heptosyl)2-Kdo2-lipid A-phosphate  (intracellular)
   Genes: MetaCyc_GJ80_4096_MONOMER

575. MNXR37955_i, EC 2.7.1.-
   H(+) + ADP + glucosyl-(heptosyl)2-Kdo2-lipid A-phosphate <=> ATP + glucosyl-(heptosyl)2-Kdo2-lipid A  (intracellular)

576. MNXR63878_i, EC 2.4.1.-
   H(+) + UDP + glucosyl-(heptosyl)2-Kdo2-lipid A <=> UDP-D-glucose(2-) + (heptosyl)2-Kdo2-lipid A  (intracellular)
   Genes: MetaCyc_GJ80_4095_MONOMER

577. MNXR37951_i, EC 2.-.-.-
   H(+) + ADP + (heptosyl)2-Kdo2-lipid A <=> ADP-L-glycero-beta-D-manno-heptose + heptosyl-Kdo2-lipid A  (intracellular)
   Genes: MetaCyc_GJ80_4097_MONOMER or MetaCyc_GJ80_4098_MONOMER

578. MNXR37961_i, EC 2.4.-.-
   H(+) + ADP + lipid A-core <=> ADP-L-glycero-beta-D-manno-heptose + galactosyl-(glucosyl)3-(heptosyl)3-Kdo2-lipid A-bisphosphate  (intracellular)

579. MNXR37953_i, EC 2.4.-.-
   2 H(+) + ADP-L-glycero-beta-D-manno-heptose + Kdo2-lipid A(6-) <=> ADP + heptosyl-Kdo2-lipid A  (intracellular)
   Genes: MetaCyc_GJ80_4097_MONOMER

580. TDPFUCACTRANS-RXN.c, EC 2.3.1.-, 2.3.1.210
   H(+) + CoA + dTDP-4-acetamido-4,6-dideoxy-D-galactose <=> dTDP-4-amino-4,6-dideoxy-D-galactose + acetyl-CoA(4-)  (intracellular)
   Genes: MetaCyc_GJ80_3759_MONOMER

581. MNXR22800_i
   2 a biotinylated [BCCP monomer] <=> a biotinylated [BCCP dimer]  (intracellular)

582. MNXR61613_i, EC 2.7.3.9
   pyruvate + 3'-phospho-L-histidine <=> a [protein]-L-histidine + phosphoenolpyruvate  (intracellular)
   Genes: MetaCyc_GJ80_823_MONOMER

583. MNXR24306_i, EC 3.1.26.12
   a polycistronic tRNA precursor <=> a polycistronic tRNA precursor + a tRNA precursor with a 5' extension and a long 3' trailer  (intracellular)
   Genes: MetaCyc_GJ80_939_MONOMER or MetaCyc_GJ80_2007_MONOMER or MetaCyc_GJ80_2252_MONOMER or MetaCyc_GJ80_3624_MONOMER

584. MNXR63944_i, EC 2.8.1.-
   H(+) + thioredoxin disulfide + HSO(3)(-) + hydrogen sulfide <=> thioredoxin + trioxidosulfanidosulfate(1-)  (intracellular)
   Genes: MetaCyc_GJ80_4307_MONOMER

585. 2'-Deoxyribonucleoside diphosphate:oxidized-thioredoxin 2'-oxidoreductase, EC 1.17.4.1
   thioredoxin + ribonucleoside diphosphate <=> thioredoxin disulfide + H2O + 2'-deoxyribonucleoside diphosphate  (intracellular)
   Genes: MetaCyc_GJ80_585_MONOMER or MetaCyc_GJ80_586_MONOMER or MetaCyc_GJ80_960_MONOMER or MetaCyc_GJ80_961_MONOMER

586. MNXR63596_i, EC 1.8.4.11
   thioredoxin + a protein-L-methionine-(S)-S-oxide <=> thioredoxin disulfide + H2O + L-methionine zwitterion  (intracellular)
   Genes: MetaCyc_GJ80_220_MONOMER

587. MNXR61474_i, EC 1.8.4.12
   thioredoxin + a protein-L-methionine-(R)-S-oxide <=> thioredoxin disulfide + H2O + L-methionine zwitterion  (intracellular)
   Genes: MetaCyc_GJ80_2164_MONOMER

588. MNXR64198_i
   thioredoxin <=> thioredoxin disulfide + 2 e(-)  (intracellular)

589. Reduced ferredoxin:dinitrogen oxidoreductase (ATP-hydrolysing), EC 1.18.6.1
   H2 <=> 2 H(+) + 2 e(-)  (intracellular)
   Genes: MetaCyc_GJ80_2062_MONOMER

590. MNXR61806_i, EC 3.4.24.32, 3.5.1.28
   H2O + peptidoglycan <=> N-acetylmuramate + a peptide  (intracellular)
   Genes: MetaCyc_GJ80_175_MONOMER or MetaCyc_GJ80_560_MONOMER or MetaCyc_GJ80_808_MONOMER

591. ATP:protein phosphotransferase, EC 2.7.1.13, 2.7.11.1, 2.7.11.10, 2.7.11.11, 2.7.11.12, 2.7.11.13, 2.7.11.17, 2.7.11.21, 2.7.11.22, 2.7.11.24, 2.7.11.25, 2.7.11.30, 2.7.11.8, 2.7.11.9, 2.7.12.1, 2.7.12.2
   ATP + protein polypeptide chain <=> a phosphoprotein + ADP  (intracellular)
   Genes: MetaCyc_GJ80_4026_MONOMER

592. R09093
   (6R)-5,10-methylenetetrahydrofolate + H2O <=> formaldehyde + (6S)-5,6,7,8-tetrahydrofolate  (intracellular)

593. Itaconate:CoA ligase (GDP-forming), EC 6.2.1.4
   H(+) + CoA + itaconate(2-) + GTP <=> itaconyl-CoA(5-) + GDP(2-) + phosphate  (intracellular)
   Genes: MetaCyc_GJ80_2610_MONOMER or MetaCyc_GJ80_2611_MONOMER

594. MNXR55552_i, EC 2.7.6.5
   H(+) + guanosine 3',5'-bis(diphosphate) + AMP <=> ATP + GDP(2-)  (intracellular)
   Genes: MetaCyc_GJ80_514_MONOMER or MetaCyc_GJ80_4066_MONOMER

595. MNXR63988_i, EC 1.17.4.-
   H2O + dGDP + an oxidized NrdH glutaredoxin-like protein <=> GDP(2-) + a reduced NrdH glutaredoxin-like protein  (intracellular)

596. MNXR63987_i, EC 1.17.4.-
   H2O + dADP + an oxidized NrdH glutaredoxin-like protein <=> ADP + a reduced NrdH glutaredoxin-like protein  (intracellular)

597. MNXR62119_i, EC 1.17.4.-
   CDP + an oxidized NrdH glutaredoxin-like protein <=> H2O + dCDP + a reduced NrdH glutaredoxin-like protein  (intracellular)

598. MNXR63986_i, EC 1.17.4.-
   UDP + a reduced NrdH glutaredoxin-like protein <=> H2O + dUDP + an oxidized NrdH glutaredoxin-like protein  (intracellular)

599. MNXR22911_i, EC 4.2.1.119
   H2O + a trans-2-enoyl-CoA <=> a (3R)-3-hydroxyacyl-CoA  (intracellular)
   Genes: MetaCyc_GJ80_1582_MONOMER